iPiccel954_patched (pnnl/p_celeri_GEM): Sulfur metabolism
Organism: an organism or community that the file does not name
6 reactions and 3 genes.

reaction | equation | compartment | EC | gene rule | PMID
sulfite_oxidase | H2O + HSO3 + O2 -> 2 H+ + Hydrogen peroxide + Sulfate | cytosol | 1.8.3.1 | GENE4062452 or GENE4064418 | -
sulfite oxidase, mitochondria | H2O + HSO3 + O2 -> 2 H+ + Hydrogen peroxide + Sulfate | mitochondrion | 1.8.3.1 | GENE4062452 or GENE4064418 | -
sulfite reductase (ferredoxin) | 6 Reduced ferredoxin + 6 H+ + HSO3 -> 6 Oxidized ferredoxin + 3 H2O + Hydrogen sulfide | chloroplast | - | GENE4065502 | -
Thiosulfate formation, spontaneous | HSO3 + Sulfur <-> H+ + Thiosulfate | extracellular space | - | - | -
aryl-sulfate_sulfohydrolase | Aryl sulfate + H2O -> 2 H+ + Phenol + Sulfate | cytosol | - | - | -
3'-Phosphoadenylylsulfate:phenol_sulfotransferase | 3'-Phosphoadenylyl sulfate + Phenol <-> Aryl sulfate + Adenosine 3',5'-bisphosphate | cytosol | - | - | -

Genes: GENE4062452, GENE4064418, GENE4065502